Transport, extracellular in an organism or community that the file does not name
Subsystem of lista-GEM (LabFisUFV/lista-GEM), a genome-scale metabolic model of an organism or community that the file does not name. It holds 3 reactions and 12 genes.
The model file names no subsystems; reactions are grouped by the subsystem or pathway that their identifiers have in BiGG, VMH, KEGG or MetaCyc, so a group may be only a fragment of its pathway.

1. decane transport e--c
   decane [extracellular] ⇌ decane [cytoplasm]
   Genes: ODQ68892.1 or ODQ69081.1 or ODQ69377.1 or ODQ69483.1 or ODQ70013.1 or ODQ71421.1 or ODQ72086.1 or ODQ72299.1 or ODQ72830.1 or ODQ73363.1 or ODQ74983.1 or ODQ76136.1
   Note: Included by getModelFromHomology

2. hexadecane transport e--c
   hexadecane [extracellular] ⇌ hexadecane [cytoplasm]
   Genes: ODQ68892.1 or ODQ69081.1 or ODQ69377.1 or ODQ69483.1 or ODQ70013.1 or ODQ71421.1 or ODQ72086.1 or ODQ72299.1 or ODQ72830.1 or ODQ73363.1 or ODQ74983.1 or ODQ76136.1
   Note: Included by getModelFromHomology

3. dodecane transport e--c
   dodecane [extracellular] ⇌ dodecane [cytoplasm]
   Genes: ODQ68892.1 or ODQ69081.1 or ODQ69377.1 or ODQ69483.1 or ODQ70013.1 or ODQ71421.1 or ODQ72086.1 or ODQ72299.1 or ODQ72830.1 or ODQ73363.1 or ODQ74983.1 or ODQ76136.1
   Note: Included by getModelFromHomology

Genes: ODQ68892.1, ODQ69081.1, ODQ69377.1, ODQ69483.1, ODQ70013.1, ODQ71421.1, ODQ72086.1, ODQ72299.1, ODQ72830.1, ODQ73363.1, ODQ74983.1, ODQ76136.1